156978.6 (emmamglass/ProbioticsAndWomensHealth): Glycerolipid metabolism
Organism: Corynebacterium imitans
7 reactions and 13 genes.
The model file names no subsystems; reactions are grouped by the subsystem or pathway that their identifiers have in BiGG, VMH, KEGG or MetaCyc, so a group may be only a fragment of its pathway.
Gene identifiers with a prefix, such as bfv:C628_08145, appear to be sequence matches in KEGG and can belong to other species.

1. Triacylglycerol acylhydrolase (rxn15315_c), EC 3.1.1.3
   Triglyceride + H2O <=> 1,2-Diacyl-sn-glycerol + Fatty acid + H+  (cytosol)
   Genes: bfv:C628_08145 or cii:CIMIT_10835 or cgm:cgp_1676

2. Acyl-Coa:1,2-Diacyl-Sn-Glycerol O-Acyltransferase (rxn06145_c), EC 2.3.1.20
   CoA + Triglyceride <=> Acyl-CoA + 1,2-Diacyl-sn-glycerol  (cytosol)
   Genes: cii:CIMIT_01180 or gor:KTR9_0207 or cii:CIMIT_10985 or cgv:CGLAU_01060

3. Diacylglycerol Acylhydrolase (rxn15536_c), EC 3.1.1.3, 3.1.1.79
   1,2-Diacyl-sn-glycerol + H2O <=> Carboxylic acid + Glyceride + H+  (cytosol)
   Genes: bfv:C628_08145 or cii:CIMIT_10835 or cgm:cgp_1676

4. Monoacylglycerol Acylhydrolase (rxn15667_c), EC 3.1.1.23, 3.1.1.79
   H2O + Glyceride <=> Carboxylic acid + H+ + Glycerol  (cytosol)
   Genes: spir:CWM47_29270

5. ATP:glycerol 3-phosphotransferase (rxn00615_c), EC 2.7.1.30
   ATP + Glycerol <=> ADP + H+ + Glycerol-3-phosphate  (cytosol)
   Genes: cii:CIMIT_11150

6. Sn-Glycerol-3-Phosphate Phosphohydrolase (rxn00610_c), EC 3.1.3.21
   Glycerol-3-phosphate + H2O => Glycerol + Phosphate  (cytosol)
   Genes: gom:D7316_01316 or cii:CIMIT_06015

7. ATP:1,2-diacylglycerol 3-phosphotransferase (rxn06139_c), EC 2.7.1.107
   ATP + 1,2-Diacyl-sn-glycerol <=> 1,2-diacyl-sn-glycerol 3-phosphate + ADP + H+  (cytosol)
   Genes: bcn:Bcen_1660 or csan:E3227_09540